Valine, leucine and isoleucine biosynthesis in an organism or community that the file does not name
Subsystem of Model Exported from COBRA Toolbox (emilpaulitz/PCM), a genome-scale metabolic model of an organism or community that the file does not name. It holds 36 reactions and 14 genes.

1. L-threonine ammonia-lyase (2-oxobutanoate-forming), EC 4.3.1.19
   L-Threonine + 0.00838433 prot_G00764 → 2-Oxobutanoate + Ammonia  (chloroplast)
   Genes: ATN13_3G18890

2. (2R,3S)-3-methylmalate:NAD+ oxidoreductase, EC 1.1.1.85
   NADH + 2 H+, proton + 2-Oxobutanoate + CO2, carbon dioxide + 1.34583 prot_Q9SA14 → D-erythro-3-Methylmalate + NAD+  (chloroplast)
   Genes: At1g31180

3. (2R,3S)-3-methylmalate:NAD+ oxidoreductase (reversible), EC 1.1.1.85
   D-erythro-3-Methylmalate + NAD+ + 1.34583 prot_Q9SA14 → NADH + 2 H+, proton + 2-Oxobutanoate + CO2, carbon dioxide  (chloroplast)
   Genes: At1g31180

4. AL synthase, EC 2.2.1.6, 1.2.4.1
   Pyruvate + ThPP, Thiamine pyrophosphate + H+, proton + 0.0345616 prot_G00671 → 2-(alpha-Hydroxyethyl)thiamine diphosphate + CO2, carbon dioxide  (chloroplast)
   Genes: ATN13_3G44290

5. (2R,3S)-3-methylmalate:NAD+ oxidoreductase, EC 1.1.1.85
   NADH + 2 H+, proton + 2-Oxobutanoate + CO2, carbon dioxide + 1.33122 prot_P93832 → D-erythro-3-Methylmalate + NAD+  (chloroplast)
   Genes: At1g80560

6. (2R,3S)-3-methylmalate:NAD+ oxidoreductase (reversible), EC 1.1.1.85
   D-erythro-3-Methylmalate + NAD+ + 1.33122 prot_P93832 → NADH + 2 H+, proton + 2-Oxobutanoate + CO2, carbon dioxide  (chloroplast)
   Genes: At1g80560

7. (2R,3S)-3-methylmalate:NAD+ oxidoreductase, EC 1.1.1.85
   NADH + 2 H+, proton + 2-Oxobutanoate + CO2, carbon dioxide + 1.35549 prot_Q9FMT1 → D-erythro-3-Methylmalate + NAD+  (chloroplast)
   Genes: At5g14200

8. (2R,3S)-3-methylmalate:NAD+ oxidoreductase (reversible), EC 1.1.1.85
   D-erythro-3-Methylmalate + NAD+ + 1.35549 prot_Q9FMT1 → NADH + 2 H+, proton + 2-Oxobutanoate + CO2, carbon dioxide  (chloroplast)
   Genes: At5g14200

9. L-Isoleucine:2-oxoglutarate aminotransferase, EC 2.6.1.42
   alpha-Ketoglutarate, 2-Oxoglutarate + H+, proton + L-Isoleucine + 0.0598643 prot_G00907 → Glutamate + (S)-3-Methyl-2-oxopentanoic acid  (chloroplast)
   Genes: ATN13_3G45390

10. L-Leucine:2-oxoglutarate aminotransferase (reversible), EC 2.6.1.42
   Glutamate + 4-Methyl-2-oxopentanoate + 0.148806 prot_G00907 → alpha-Ketoglutarate, 2-Oxoglutarate + L-Leucine  (chloroplast)
   Genes: ATN13_3G45390

11. L-Leucine:2-oxoglutarate aminotransferase, EC 2.6.1.42
   alpha-Ketoglutarate, 2-Oxoglutarate + L-Leucine + 0.0860859 prot_G00907 → Glutamate + 4-Methyl-2-oxopentanoate  (chloroplast)
   Genes: ATN13_3G45390

12. L-Valine:2-oxoglutarate aminotransferase (reversible), EC 2.6.1.42
   Glutamate + 3-Methyl-2-oxobutanoate + 0.0598643 prot_G00907 → alpha-Ketoglutarate, 2-Oxoglutarate + L-Valine  (chloroplast)
   Genes: ATN13_3G45390

13. L-Valine:2-oxoglutarate aminotransferase, EC 2.6.1.42
   alpha-Ketoglutarate, 2-Oxoglutarate + L-Valine + 0.0846861 prot_G00907 → Glutamate + 3-Methyl-2-oxobutanoate  (chloroplast)
   Genes: ATN13_3G45390

14. L-Isoleucine:2-oxoglutarate aminotransferase (reversible), EC 2.6.1.42
   Glutamate + (S)-3-Methyl-2-oxopentanoic acid + 0.0598643 prot_G00907 → alpha-Ketoglutarate, 2-Oxoglutarate + H+, proton + L-Isoleucine  (chloroplast)
   Genes: ATN13_3G45390

15. 2-Isopropylmalate hydro-lyase, EC 4.2.1.33
   2 H+, proton + alpha-Isopropylmalate + 7.76034e-05 prot_G00520 + 0.000159793 prot_G01090 → H2O, water + 2-Isopropylmaleate  (chloroplast)
   Genes: ATN13_2G42200 and ATN13_4G20430

16. acetyl-CoA:3-methyl-2-oxobutanoate C-acetyltransferase (thioester-hydrolysing, carboxymethyl-forming);, EC 2.3.3.13
   H2O, water + [FA0705] CoA 2:0 [Acetyl coenzyme A] + 3-Methyl-2-oxobutanoate + 0.0353574 prot_G00228 → H+, proton + alpha-Isopropylmalate + CoA  (chloroplast)
   Genes: ATN13_1G27240

17. 3-Isopropylmalate hydro-lyase, EC 4.2.1.33
   2 H+, proton + (2R,3S)-3-Isopropylmalate + 7.76034e-05 prot_G00520 + 0.000159793 prot_G01090 → H2O, water + 2-Isopropylmaleate  (chloroplast)
   Genes: ATN13_2G42200 and ATN13_4G20430

18. acetyl-CoA:3-methyl-2-oxobutanoate C-acetyltransferase (thioester-hydrolysing, carboxymethyl-forming);, EC 2.3.3.13
   H2O, water + [FA0705] CoA 2:0 [Acetyl coenzyme A] + 3-Methyl-2-oxobutanoate + 0.0349698 prot_G00162 → H+, proton + alpha-Isopropylmalate + CoA  (chloroplast)
   Genes: ATN13_1G66500

19. (2R,3S)-3-isopropylmalate:NAD+ oxidoreductase, EC 1.1.1.85
   H+, proton + (2R,3S)-3-Isopropylmalate + NAD+ + 1.49503 prot_G00262 → NADH + (2S)-2-Isopropyl-3-oxosuccinate  (chloroplast)
   Genes: ATN13_1G72740

20. 2-Oxo-4-methyl-3-carboxypentanoate decarboxylation, EC 1.1.1.85
   (2S)-2-Isopropyl-3-oxosuccinate + 1.49503 prot_G00262 → H+, proton + 4-Methyl-2-oxopentanoate + CO2, carbon dioxide  (chloroplast)
   Genes: ATN13_1G72740

21. (R)-2,3-Dihydroxy-3-methylbutanoate:NADP+ oxidoreductase (isomerizing) (reversible), EC 1.1.1.86
   NADPH + H+, proton + 3-Hydroxy-3-methyl-2-oxobutanoic acid + 3.27932 prot_G00750 → NADP+ + (R)-2,3-dihydroxy-3-methylbutanoate  (chloroplast)
   Genes: ATN13_3G53950

22. (R)-2,3-Dihydroxy-3-methylbutanoate:NADP+ oxidoreductase (isomerizing), EC 1.1.1.86
   NADP+ + (R)-2,3-dihydroxy-3-methylbutanoate + 3.27932 prot_G00750 → NADPH + H+, proton + 3-Hydroxy-3-methyl-2-oxobutanoic acid  (chloroplast)
   Genes: ATN13_3G53950

23. (R)-2,3-Dihydroxy-3-methylpentanoate:NADP+ oxidoreductase (isomerizing) (reversible), EC 1.1.1.86
   NADPH + H+, proton + (R)-3-Hydroxy-3-methyl-2-oxopentanoate + 3.27932 prot_G00750 → NADP+ + (R)-2,3-Dihydroxy-3-methylpentanoate  (chloroplast)
   Genes: ATN13_3G53950

24. (R)-2,3-Dihydroxy-3-methylpentanoate:NADP+ oxidoreductase (isomerizing), EC 1.1.1.86
   NADP+ + (R)-2,3-Dihydroxy-3-methylpentanoate + 3.27932 prot_G00750 → NADPH + H+, proton + (R)-3-Hydroxy-3-methyl-2-oxopentanoate  (chloroplast)
   Genes: ATN13_3G53950

25. rxn05109, EC 2.3.3.21
   H2O, water + Pyruvate + [FA0705] CoA 2:0 [Acetyl coenzyme A] + H+, proton + 0.447201 prot_standard → (R)-2-Methylmalate + CoA  (chloroplast)
   Note: Evidence and GPR from Uniprot or BRENDA

26. (R)-2-methylmalate hydro-lyase (2-methylmaleate-forming), EC 4.2.1.35
   (R)-2-Methylmalate + 0.447201 prot_standard → H2O, water + 2-Methylmaleate  (chloroplast)
   Note: Evidence and GPR from Uniprot or BRENDA

27. acetyl-CoA:3-methyl-2-oxobutanoate C-acetyltransferase (thioester-hydrolysing, carboxymethyl-forming);, EC 2.3.3.13
   H2O, water + [FA0705] CoA 2:0 [Acetyl coenzyme A] + 3-Methyl-2-oxobutanoate + 0.0282926 prot_G01538 → H+, proton + alpha-Isopropylmalate + CoA  (chloroplast)
   Genes: ATN13_5G29900

28. pyruvate:2-oxobutanoate acetaldehydetransferase (decarboxylating), EC 2.2.1.6
   Pyruvate + 2 H+, proton + 2-Oxobutanoate + 1.04329 prot_G00671 → (S)-2-Aceto-2-hydroxybutanoate + CO2, carbon dioxide  (chloroplast)
   Genes: ATN13_3G44290

29. (S)-2-Aceto-2-hydroxybutanoate:NADP+ oxidoreductase (isomerizing), EC 1.1.1.86
   (S)-2-Aceto-2-hydroxybutanoate + 3.27932 prot_G00750 → (R)-3-Hydroxy-3-methyl-2-oxopentanoate  (chloroplast)
   Genes: ATN13_3G53950

30. (S)-2-Aceto-2-hydroxybutanoate:NADP+ oxidoreductase (isomerizing) (reversible), EC 1.1.1.86
   (R)-3-Hydroxy-3-methyl-2-oxopentanoate + 3.27932 prot_G00750 → (S)-2-Aceto-2-hydroxybutanoate  (chloroplast)
   Genes: ATN13_3G53950

31. 2-methylmaleate hydratase;, EC 4.2.1.35
   H2O, water + 2-Methylmaleate + 0.447201 prot_standard → D-erythro-3-Methylmalate  (chloroplast)
   Note: Evidence and GPR from Uniprot or BRENDA

32. 2-Isopropylmalate hydro-lyase (reversible), EC 4.2.1.33
   H2O, water + 2-Isopropylmaleate + 7.76034e-05 prot_G00520 + 0.000159793 prot_G01090 → 2 H+, proton + alpha-Isopropylmalate  (chloroplast)
   Genes: ATN13_2G42200 and ATN13_4G20430

33. 3-Isopropylmalate hydro-lyase (reversible), EC 4.2.1.33
   H2O, water + 2-Isopropylmaleate + 7.76034e-05 prot_G00520 + 0.000159793 prot_G01090 → 2 H+, proton + (2R,3S)-3-Isopropylmalate  (chloroplast)
   Genes: ATN13_2G42200 and ATN13_4G20430

34. (R)-2,3-Dihydroxy-3-methylbutanoate hydro-lyase (reversible), EC 4.2.1.9
   H2O, water + 3-Methyl-2-oxobutanoate + 0.599089 prot_G00893 → (R)-2,3-dihydroxy-3-methylbutanoate  (chloroplast)
   Genes: ATN13_3G33200

35. (R)-2,3-Dihydroxy-3-methylbutanoate hydro-lyase, EC 4.2.1.9
   (R)-2,3-dihydroxy-3-methylbutanoate + 0.599089 prot_G00893 → H2O, water + 3-Methyl-2-oxobutanoate  (chloroplast)
   Genes: ATN13_3G33200

36. (R)-2,3-Dihydroxy-3-methylpentanoate hydro-lyase, EC 4.2.1.9
   (R)-2,3-Dihydroxy-3-methylpentanoate + 0.599089 prot_G00893 → H2O, water + (S)-3-Methyl-2-oxopentanoic acid  (chloroplast)
   Genes: ATN13_3G33200

Genes: ATN13_3G44290, At1g31180, At1g80560, At5g14200, ATN13_3G18890, ATN13_3G45390, ATN13_1G27240, ATN13_1G66500, ATN13_5G29900, ATN13_1G72740, ATN13_2G42200, ATN13_4G20430, ATN13_3G53950, ATN13_3G33200